D-Glutamine and D-glutamate metabolism in Bacteroides faecis
Subsystem of 674529.0 (lanl/friendlyNets), a genome-scale metabolic model of Bacteroides faecis. It holds 3 reactions and 3 genes.
The model file names no subsystems; reactions are grouped by the subsystem or pathway that their identifiers have in BiGG, VMH, KEGG or MetaCyc, so a group may be only a fragment of its pathway.

reaction | equation | compartment | EC | gene rule | PMID
UDP-N-acetylmuramate:L-alanine ligase (ADP-forming) | UDP-MurNAc + ATP + L-Alanine → UDP-N-acetylmuramoyl-L-alanine + ADP + Phosphate + H+ | cytosol | 6.3.2.8 | murC | -
UDP-N-acetylmuramoyl-L-alanine:D-glutamate ligase(ADP-forming) | D-Glutamate + ATP + UDP-N-acetylmuramoyl-L-alanine → ADP + Phosphate + H+ + UDP-N-acetylmuramoyl-L-alanyl-D-glutamate | cytosol | 6.3.2.9 | murD | -
glutamate racemase | L-Glutamate ⇌ D-Glutamate | cytosol | 5.1.1.3 | murI | -

Genes: murC, murD, murI